KBase model GCF_000517605.1: Fatty acid biosynthesis
Organism: Rhizobium leguminosarum bv. trifolii WSM1689
37 reactions and 48 genes.
The model file names no subsystems; reactions are grouped by the subsystem or pathway that their identifiers have in BiGG, VMH, KEGG or MetaCyc, so a group may be only a fragment of its pathway.

- NADPH + 2 H+ + But-2-enoyl-[acyl-carrier protein] → NADP + Butyryl-ACP in the cytosol. Butyryl-[acyl-carrier protein]:malonyl-CoA C-acyltransferase(decarboxylating, oxoacyl- and enoyl-reducing and thioester-hydrolysing) (EC 1.3.1.10), encoded by RLEG3_RS00585 and RLEG3_RS00560 and RLEG3_RS17465 and RLEG3_RS17305 and RLEG3_RS16725.
- Butyryl-ACP + Malonyl-acyl-carrierprotein- → CO2 + 3-Oxohexanoyl-[acp] + ACP in the cytosol. butyryl-[acyl-carrier protein]:malonyl-[acyl-carrier-protein] C-acyltransferase (decarboxylating) (EC 2.3.1.179, 2.3.1.180, 2.3.1.41), encoded by (RLEG3_RS29480 and RLEG3_RS06260 and RLEG3_RS06705 and RLEG3_RS12000 and RLEG3_RS12005 and RLEG3_RS09940) or RLEG3_RS22220.
- NADP + D-3-Hydroxyhexanoyl-[acp] ⇌ NADPH + 3-Oxohexanoyl-[acp] in the cytosol. (3R)-3-Hydroxyhexanoyl-[acyl-carrier-protein]:NADP+ oxidoreductase (EC 1.1.1.100, 2.3.1.85, 2.3.1.86), encoded by RLEG3_RS17095 and RLEG3_RS19980 and RLEG3_RS23445 and RLEG3_RS01310 and RLEG3_RS00540 and RLEG3_RS09340 and RLEG3_RS07785 and RLEG3_RS16790 and RLEG3_RS09350 and RLEG3_RS23665 and RLEG3_RS25525 and RLEG3_RS11525 and RLEG3_RS17065 and RLEG3_RS30030 and RLEG3_RS02880 and RLEG3_RS32940 and RLEG3_RS11515 and RLEG3_RS05465 and RLEG3_RS27500 and RLEG3_RS29555 and RLEG3_RS03180 and RLEG3_RS06250 and RLEG3_RS13495.
- CoA + H+ + hexadecanoyl-acp ⇌ Palmitoyl-CoA + ACP in the cytosol. [Acyl-carrier-protein] acetyltransferase, encoded by RLEG3_RS06245.
- H+ + Malonyl-CoA + ACP ⇌ CoA + Malonyl-acyl-carrierprotein- in the cytosol. Malonyl-CoA:[acyl-carrier-protein] S-malonyltransferase (EC 2.3.1.39, 2.3.1.85, 2.3.1.86), encoded by RLEG3_RS06245.
- H+ + Hexanoyl-ACP + Malonyl-acyl-carrierprotein- → CO2 + 3-oxooctanoyl-acp + ACP in the cytosol. hexanoyl-[acyl-carrier protein]:malonyl-[acyl-carrier-protein] C-acyltransferase (decarboxylating) (EC 2.3.1.179, 2.3.1.180, 2.3.1.41), encoded by (RLEG3_RS06260 and RLEG3_RS29480 and RLEG3_RS06705 and RLEG3_RS12000 and RLEG3_RS12005 and RLEG3_RS09940) or RLEG3_RS22220.
- NADP + (R)-3-Hydroxyoctanoyl-[acyl-carrier protein] ⇌ NADPH + H+ + 3-oxooctanoyl-acp in the cytosol. (3R)-3-Hydroxyoctanoyl-[acyl-carrier-protein]:NADP+ oxidoreductase (EC 1.1.1.100, 2.3.1.85, 2.3.1.86), encoded by RLEG3_RS17095 and RLEG3_RS19980 and RLEG3_RS23445 and RLEG3_RS01310 and RLEG3_RS00540 and RLEG3_RS09340 and RLEG3_RS07785 and RLEG3_RS16790 and RLEG3_RS09350 and RLEG3_RS23665 and RLEG3_RS25525 and RLEG3_RS11525 and RLEG3_RS17065 and RLEG3_RS30030 and RLEG3_RS02880 and RLEG3_RS32940 and RLEG3_RS11515 and RLEG3_RS05465 and RLEG3_RS27500 and RLEG3_RS29555 and RLEG3_RS03180 and RLEG3_RS06250 and RLEG3_RS13495.
- Acetyl-CoA + ACP ⇌ CoA + Acetyl-ACP in the cytosol. acetyl-CoA:[acyl-carrier-protein] S-acetyltransferase (EC 2.3.1.179, 2.3.1.180, 2.3.1.38), encoded by RLEG3_RS06260 and RLEG3_RS29480 and RLEG3_RS06705 and RLEG3_RS12000 and RLEG3_RS12005 and RLEG3_RS09940.
- Malonyl-acyl-carrierprotein- + Acetyl-ACP → CO2 + Acetoacetyl-ACP + ACP in the cytosol. Acyl-[acyl-carrier-protein]:malonyl-[acyl-carrier-protein] C-acyltransferase (decarboxylating) (EC 2.3.1.179, 2.3.1.180, 2.3.1.41), encoded by (RLEG3_RS06260 and RLEG3_RS29480 and RLEG3_RS06705 and RLEG3_RS12000 and RLEG3_RS12005 and RLEG3_RS09940) or RLEG3_RS22220.
- NADP + (R)-3-Hydroxybutanoyl-[acyl-carrier protein] ⇌ NADPH + Acetoacetyl-ACP in the cytosol. (3R)-3-Hydroxybutanoyl-[acyl-carrier protein]:NADP+ oxidoreductase (EC 1.1.1.100, 2.3.1.85, 2.3.1.86), encoded by RLEG3_RS17095 and RLEG3_RS19980 and RLEG3_RS23445 and RLEG3_RS01310 and RLEG3_RS00540 and RLEG3_RS09340 and RLEG3_RS07785 and RLEG3_RS16790 and RLEG3_RS09350 and RLEG3_RS23665 and RLEG3_RS25525 and RLEG3_RS11525 and RLEG3_RS17065 and RLEG3_RS30030 and RLEG3_RS02880 and RLEG3_RS32940 and RLEG3_RS11515 and RLEG3_RS05465 and RLEG3_RS27500 and RLEG3_RS29555 and RLEG3_RS03180 and RLEG3_RS06250 and RLEG3_RS13495.
- H2O + 2 NADP + CO2 + Myristoyl-ACP + ACP → 2 NADPH + 2 H+ + Dodecanoyl-ACP + Malonyl-acyl-carrierprotein- in the cytosol. fatty-acyl-ACP synthase (n-C14:0ACP), mitochondrial, no gene assigned.
- Dodecanoyl-ACP + Malonyl-acyl-carrierprotein- → CO2 + 3-oxotetradecanoyl-acp + ACP in the cytosol. dodecanoyl-[acyl-carrier-protein]:malonyl-[acyl-carrier-protein] C-acyltransferase (decarboxylating) (EC 2.3.1.179, 2.3.1.180, 2.3.1.41), encoded by (RLEG3_RS06260 and RLEG3_RS29480 and RLEG3_RS06705 and RLEG3_RS12000 and RLEG3_RS12005 and RLEG3_RS09940) or RLEG3_RS22220.
- NADP + HMA ⇌ NADPH + 3-oxotetradecanoyl-acp in the cytosol. (3R)-3-Hydroxytetradecanoyl-[acyl-carrier-protein]:NADP+ oxidoreductase (EC 1.1.1.100, 2.3.1.85, 2.3.1.86), encoded by RLEG3_RS17095 and RLEG3_RS19980 and RLEG3_RS23445 and RLEG3_RS01310 and RLEG3_RS00540 and RLEG3_RS09340 and RLEG3_RS07785 and RLEG3_RS16790 and RLEG3_RS09350 and RLEG3_RS23665 and RLEG3_RS25525 and RLEG3_RS11525 and RLEG3_RS17065 and RLEG3_RS30030 and RLEG3_RS02880 and RLEG3_RS32940 and RLEG3_RS11515 and RLEG3_RS05465 and RLEG3_RS27500 and RLEG3_RS29555 and RLEG3_RS03180 and RLEG3_RS06250 and RLEG3_RS13495.
- Decanoyl-ACP + Malonyl-acyl-carrierprotein- → CO2 + 3-oxododecanoyl-acp + ACP in the cytosol. Decanoyl-[acyl-carrier protein]:malonyl-[acyl-carrier-protein] C-acyltransferase (decarboxylating) (EC 2.3.1.179, 2.3.1.180, 2.3.1.41), encoded by (RLEG3_RS06260 and RLEG3_RS29480 and RLEG3_RS06705 and RLEG3_RS12000 and RLEG3_RS12005 and RLEG3_RS09940) or RLEG3_RS22220.
- NADP + D-3-Hydroxydodecanoyl-[acp] ⇌ NADPH + 3-oxododecanoyl-acp in the cytosol. (3R)-3-Hydroxydodecanoyl-[acyl-carrier-protein]:NADP+ oxidoreductase (EC 1.1.1.100, 2.3.1.85, 2.3.1.86), encoded by RLEG3_RS17095 and RLEG3_RS19980 and RLEG3_RS23445 and RLEG3_RS01310 and RLEG3_RS00540 and RLEG3_RS09340 and RLEG3_RS07785 and RLEG3_RS16790 and RLEG3_RS09350 and RLEG3_RS23665 and RLEG3_RS25525 and RLEG3_RS11525 and RLEG3_RS17065 and RLEG3_RS30030 and RLEG3_RS02880 and RLEG3_RS32940 and RLEG3_RS11515 and RLEG3_RS05465 and RLEG3_RS27500 and RLEG3_RS29555 and RLEG3_RS03180 and RLEG3_RS06250 and RLEG3_RS13495.
- Myristoyl-ACP + Malonyl-acyl-carrierprotein- → CO2 + 3-oxohexadecanoyl-acp + ACP in the cytosol. Tetradecanoyl-[acyl-carrier protein]:malonyl-[acyl-carrier-protein] C-acyltransferase (decarboxylating) (EC 2.3.1.179, 2.3.1.180, 2.3.1.41), encoded by (RLEG3_RS06260 and RLEG3_RS29480 and RLEG3_RS06705 and RLEG3_RS12000 and RLEG3_RS12005 and RLEG3_RS09940) or RLEG3_RS22220.
- NADP + R-3-hydroxypalmitoyl-acyl-carrierprotein- ⇌ NADPH + 3-oxohexadecanoyl-acp in the cytosol. (3R)-3-Hydroxypalmitoyl-[acyl-carrier-protein]:NADP+ oxidoreductase (EC 1.1.1.100, 2.3.1.85, 2.3.1.86), encoded by RLEG3_RS17095 and RLEG3_RS19980 and RLEG3_RS23445 and RLEG3_RS01310 and RLEG3_RS00540 and RLEG3_RS09340 and RLEG3_RS07785 and RLEG3_RS16790 and RLEG3_RS09350 and RLEG3_RS23665 and RLEG3_RS25525 and RLEG3_RS11525 and RLEG3_RS17065 and RLEG3_RS30030 and RLEG3_RS02880 and RLEG3_RS32940 and RLEG3_RS11515 and RLEG3_RS05465 and RLEG3_RS27500 and RLEG3_RS29555 and RLEG3_RS03180 and RLEG3_RS06250 and RLEG3_RS13495.
- Octanoyl-ACP + Malonyl-acyl-carrierprotein- → CO2 + 3-oxodecanoyl-acp + ACP in the cytosol. Octanoyl-[acyl-carrier protein]:malonyl-[acyl-carrier-protein] C-acyltransferase (decarboxylating) (EC 2.3.1.179, 2.3.1.180, 2.3.1.41), encoded by (RLEG3_RS06260 and RLEG3_RS29480 and RLEG3_RS06705 and RLEG3_RS12000 and RLEG3_RS12005 and RLEG3_RS09940) or RLEG3_RS22220.
- NADP + (R)-3-Hydroxydecanoyl-[acyl-carrier protein] ⇌ NADPH + H+ + 3-oxodecanoyl-acp in the cytosol. (3R)-3-Hydroxydecanoyl-[acyl-carrier-protein]:NADP+ oxidoreductase (EC 1.1.1.100, 2.3.1.85, 2.3.1.86), encoded by RLEG3_RS17095 and RLEG3_RS19980 and RLEG3_RS23445 and RLEG3_RS01310 and RLEG3_RS00540 and RLEG3_RS09340 and RLEG3_RS07785 and RLEG3_RS16790 and RLEG3_RS09350 and RLEG3_RS23665 and RLEG3_RS25525 and RLEG3_RS11525 and RLEG3_RS17065 and RLEG3_RS30030 and RLEG3_RS02880 and RLEG3_RS32940 and RLEG3_RS11515 and RLEG3_RS05465 and RLEG3_RS27500 and RLEG3_RS29555 and RLEG3_RS03180 and RLEG3_RS06250 and RLEG3_RS13495.
- ATP + H2CO3 + Holo-[carboxylase] ⇌ ADP + Phosphate + H+ + Carboxybiotin-carboxyl-carrier protein in the cytosol. biotin-carboxyl-carrier-protein:carbon-dioxide ligase (ADP-forming) (EC 6.3.4.14), encoded by RLEG3_RS08790 and RLEG3_RS08795 and RLEG3_RS31220 and RLEG3_RS31225.
- NADH + 2 H+ + (2E)-Dodecenoyl-[acp] → NAD + Dodecanoyl-ACP in the cytosol. Dodecanoyl-[acyl-carrier protein]:malonyl-CoA C-acyltransferase(decarboxylating, oxoacyl- and enoyl-reducing) (EC 1.3.1.9, 2.3.1.86), encoded by RLEG3_RS22225 and RLEG3_RS03345.
- NADPH + 2 H+ + (2E)-Tetradecenoyl-[acp] → NADP + Myristoyl-ACP in the cytosol. Tetradecanoyl-[acyl-carrier protein]:malonyl-CoA C-acyltransferase(decarboxylating, oxoacyl- and enoyl-reducing and thioester-hydrolysing) (EC 1.3.1.10, 2.3.1.85), encoded by RLEG3_RS00585 and RLEG3_RS00560 and RLEG3_RS17465 and RLEG3_RS17305 and RLEG3_RS16725.
- NADH + 2 H+ + (2E)-Decenoyl-[acp] → NAD + Decanoyl-ACP in the cytosol. Decanoyl-[acyl-carrier protein]:malonyl-CoA C-acyltransferase(decarboxylating, oxoacyl- and enoyl-reducing) (EC 1.3.1.9, 2.3.1.86), encoded by RLEG3_RS22225 and RLEG3_RS03345.
- NADPH + 2 H+ + (2E)-Decenoyl-[acp] → NADP + Decanoyl-ACP in the cytosol. Decanoyl-[acyl-carrier protein]:malonyl-CoA C-acyltransferase(decarboxylating, oxoacyl- and enoyl-reducing and thioester-hydrolysing) (EC 1.3.1.10, 2.3.1.85), encoded by RLEG3_RS00585 and RLEG3_RS00560 and RLEG3_RS17465 and RLEG3_RS17305 and RLEG3_RS16725.
- NADH + 2 H+ + But-2-enoyl-[acyl-carrier protein] → NAD + Butyryl-ACP in the cytosol. Butyryl-[acyl-carrier protein]:malonyl-CoA C-acyltransferase(decarboxylating, oxoacyl- and enoyl-reducing) (EC 1.3.1.9, 2.3.1.86), encoded by RLEG3_RS22225 and RLEG3_RS03345.
- NADH + H+ + (2E)-Octadecenoyl-[acp] ⇌ NAD + Stearoyl-[acyl-carrier protein] in the cytosol. rxn07579 (EC 1.3.1.-, 1.3.1.9), encoded by RLEG3_RS22225 and RLEG3_RS03345.
- ATP + CoA + hexadecenoate → PPi + AMP + Hexadecenoyl-CoA in the cytosol. fatty-acid--CoA ligase (hexadecenoate), peroxisomal, encoded by RLEG3_RS24550 and RLEG3_RS24075 and RLEG3_RS00710 and RLEG3_RS03270 and RLEG3_RS03830.
- NADPH + H+ + (2E)-Hexenoyl-[acp] → NADP + Hexanoyl-ACP in the cytosol. Hexanoyl-[acyl-carrier protein]:oxoacyl- and enoyl-reducing and thioester-hydrolysing) (EC 1.3.1.10, 1.3.1.39, 2.3.1.85), encoded by RLEG3_RS00585 and RLEG3_RS00560 and RLEG3_RS17465 and RLEG3_RS17305 and RLEG3_RS16725.
- NADH + H+ + (2E)-Octenoyl-[acp] → NAD + Octanoyl-ACP in the cytosol. Octanoyl-[acyl-carrier protein]:malonyl-CoA C-acyltransferase(decarboxylating, oxoacyl- and enoyl-reducing) (EC 1.3.1.9, 2.3.1.86), encoded by RLEG3_RS22225 and RLEG3_RS03345.
- ATP + CoA + Palmitate → PPi + AMP + H+ + Palmitoyl-CoA in the cytosol. Palmitate:CoA ligase (AMP-forming) (EC 6.2.1.3), encoded by RLEG3_RS24550 and RLEG3_RS24075 and RLEG3_RS00710 and RLEG3_RS03270 and RLEG3_RS03830.
- NADPH + H+ + (2E)-Hexadecenoyl-[acp] → NADP + hexadecanoyl-acp in the cytosol. Hexadecanoyl-[acyl-carrier protein:malonyl-CoA C-acyltransferase(decarboxylating, oxoacyl- and enoyl-reducing and thioester-hydrolysing) (EC 1.3.1.10, 2.3.1.85), encoded by RLEG3_RS00585 and RLEG3_RS00560 and RLEG3_RS17465 and RLEG3_RS17305 and RLEG3_RS16725.
- ATP + Acetyl-CoA + H2CO3 ⇌ ADP + Phosphate + H+ + Malonyl-CoA in the cytosol. Acetyl-CoA:carbon-dioxide ligase (ADP-forming) (EC 6.4.1.2), encoded by RLEG3_RS10685 or RLEG3_RS10685.
- NADPH + 2 H+ + (2E)-Dodecenoyl-[acp] → NADP + Dodecanoyl-ACP in the cytosol. Dodecanoyl-[acyl-carrier protein]: malonyl-CoA C-acyltransferase(decarboxylating, oxoacyl- and enoyl-reducing and thioester-hydrolysing) (EC 1.3.1.10, 1.3.1.39, 2.3.1.85), encoded by RLEG3_RS00585 and RLEG3_RS00560 and RLEG3_RS17465 and RLEG3_RS17305 and RLEG3_RS16725.
- NADH + H+ + (2E)-Hexadecenoyl-[acp] → NAD + hexadecanoyl-acp in the cytosol. Hexadecanoyl-[acyl-carrier protein]:malonyl-CoA C-acyltransferase(decarboxylating, oxoacyl- and enoyl-reducing) (EC 1.3.1.9, 2.3.1.86), encoded by RLEG3_RS22225 and RLEG3_RS03345.
- NADH + 2 H+ + (2E)-Tetradecenoyl-[acp] → NAD + Myristoyl-ACP in the cytosol. Tetradecanoyl-[acyl-carrier protein]:malonyl-CoA C-acyltransferase(decarboxylating, oxoacyl- and enoyl-reducing) (EC 1.3.1.9, 2.3.1.86), encoded by RLEG3_RS22225 and RLEG3_RS03345.
- NADPH + H+ + (2E)-Octenoyl-[acp] → NADP + Octanoyl-ACP in the cytosol. Octanoyl-[acyl-carrier protein]:malonyl-CoA C-acyltransferase(decarboxylating, oxoacyl- and enoyl-reducing and thioester-hydrolysing) (EC 1.3.1.10, 1.3.1.39, 2.3.1.85), encoded by RLEG3_RS00585 and RLEG3_RS00560 and RLEG3_RS17465 and RLEG3_RS17305 and RLEG3_RS16725.
- NADH + H+ + (2E)-Hexenoyl-[acp] → NAD + Hexanoyl-ACP in the cytosol. Hexanoyl-[acyl-carrier protein]:malonyl-CoA C-acyltransferase(decarboxylating, oxoacyl- and enoyl-reducing) (EC 1.3.1.9, 2.3.1.86), encoded by RLEG3_RS22225 and RLEG3_RS03345.